Rubisco shunt in Streptococcus sp. M143
Subsystem of Generated by homology with MetaCyc database (JunGeng/Microbiota-D3), a genome-scale metabolic model of Streptococcus sp. M143. It holds 6 reactions and 5 genes.

1. enolase;phosphoglycerate enolase;phosphopyruvate hydratase (2PGADEHYDRAT-RXN), EC 4.2.1.11
   2-phospho-D-glycerate <-> phosphoenolpyruvate + H2O  (system)
   Genes: WP_000022821.1

2. pyruvate kinase (PEPDEPHOS-RXN), EC 2.7.1.40
   ADP + phosphoenolpyruvate + H+ -> ATP + pyruvate  (system)
   Genes: WP_001042830.1

3. transketolase;D-fructose 6-phosphate:D-glyceraldehyde-3-phosphate glycolaldehydetransferase (2TRANSKETO-RXN), EC 2.2.1.1
   D-erythrose 4-phosphate + D-xylulose 5-phosphate <-> beta-D-fructofuranose 6-phosphate + D-glyceraldehyde 3-phosphate  (system)
   Genes: WP_000067905.1

4. transketolase;sedoheptulose-7-phosphate:D-glyceraldehyde-3-phosphate glycoaldehyde transferase (1TRANSKETO-RXN), EC 2.2.1.1
   Sedoheptulose7-phosphate + D-glyceraldehyde 3-phosphate <-> ribose-5-phosphate + D-xylulose 5-phosphate  (system)
   Genes: WP_000067905.1

5. ribose-5-phosphate isomerase;ribose-5-phosphate isomerase A;ribose 5-phosphate isomerase (RIB5PISOM-RXN), EC 5.3.1.6
   ribose-5-phosphate <-> D-ribulose 5-phosphate  (system)
   Genes: WP_000429275.1

6. ribulose-phosphate 3-epimerase;ribulose phosphate 3-epimerase;pentose-5-phosphate 3-epimerase (RIBULP3EPIM-RXN), EC 5.1.3.1
   D-ribulose 5-phosphate <-> D-xylulose 5-phosphate  (system)
   Genes: WP_000084982.1